NT5006 (franciscozorrilla/melanie_screen_GEMs), a genome-scale metabolic model of an organism or community that the file does not name: subsystems with one or two reactions
The model file names no subsystems; reactions are grouped by the subsystem or pathway that their identifiers have in BiGG, VMH, KEGG or MetaCyc, so a group may be only a fragment of its pathway.

1 2 Propanediol Catabolism
1. R Propane 1 2 diol dehydratase (12PPDRDH)
   (R)-Propane-1,2-diol -> H2O + Propanal  (cytosol)
2. Methylmalonate-semialdehyde dehydrogenase (propanol) (MMSAD2), EC 1.2.1.87
   CoA + NAD+ + Propanal <-> H+ + NADH + Propanoyl-CoA  (cytosol)

Ubiquinone and other terpenoid-quinone biosynthesis
1. 2 succinyl 6 hydroxy 2 4 cyclohexadiene 1 carboxylate synthase (2S6HCCi), EC 2.2.1.9, 2.5.1.64, 4.1.1.71
   2-Oxoglutarate + H+ + Isochorismate -> 2-Succinyl-6-hydroxy-2,4-cyclohexadiene-1-carboxylate + CO2 + Pyruvate  (cytosol)

PHAs Metabolism
1. 3 Hydroxyacyl ACPCoA Transacylase (3HAACOAT140)
   (R)-3-Hydroxytetradecanoyl-[acyl-carrier protein] + CoA <-> Acyl carrier protein + (R)-3-hydroxytetradecanoyl-coa  (cytosol)
2. 3R  3 Hydroxyacyl CoANADP oxidoreductase (RHACOAR140), EC 1.1.1.36
   3-Oxotetradecanoyl-CoA + H+ + NADPH <-> NADP+ + (R)-3-hydroxytetradecanoyl-coa  (cytosol)

Aminosugars metabolism
1. Phosphoacetylglucosamine mutase (ACGAMPM), EC 5.4.2.3
   N-Acetyl-D-glucosamine 6-phosphate <-> N-Acetyl-D-glucosamine 1-phosphate  (cytosol)

Alternate Carbon, Butanediol Metabolism
1. Acetoin dehydrogenase (ACTD2)
   CoA + NAD+ + R Acetoin -> Acetaldehyde + Acetyl-CoA + H+ + NADH  (cytosol)
   Genes: NZ_CP068170_1_2169

Pyruvate Met
1. Acylphosphatase (2) (ACYP_2), EC 3.6.1.7
   Acetyl phosphate + H2O -> Acetate + H+ + Phosphate  (cytosol)

Thiamine metabolism
1. 4 amino 5 hydroxymethyl 2 methylpyrimidine synthetase (AHMMPS)
   5-amino-1-(5-phospho-D-ribosyl)imidazole + 2 H+ -> 4-Amino-5-hydroxymethyl-2-methylpyrimidine + Glycolaldehyde + Phosphate  (cytosol)
   Genes: NZ_CP068170_1_1556
2. Thiaminase (TMN), EC 3.5.99.2
   H2O + Thiamin -> 4-Amino-5-hydroxymethyl-2-methylpyrimidine + 4-Methyl-5-(2-hydroxyethyl)-thiazole + H+  (cytosol)

IMP Biosynthesis
1. Phosphoribosylaminoimidazole carboxylase (AIRCr), EC 4.1.1.21
   5-amino-1-(5-phospho-D-ribosyl)imidazole + CO2 <-> 5-amino-1-(5-phospho-D-ribosyl)imidazole-4-carboxylate + H+  (cytosol)
   Genes: NZ_CP068170_1_840

TCA cycle
1. Pyruvate dehydrogenase (dihydrolipoamide dehydrogenase) reversible (PDHcr), EC 1.8.1.4
   NAD+ + Dihydrolipoamide -> H+ + NADH + Lipoamide  (cytosol)
   Genes: NZ_CP068170_1_3230
2. Oxoglutarate dehydrogenase (lipoamide) (AKGDa), EC 1.2.4.2
   2-Oxoglutarate + H+ + Lipoamide <-> CO2 + S Succinyldihydrolipoamide  (cytosol)

Stickland Reaction
1. D-alanine transaminase (ALATA_D), EC 2.6.1.21
   2-Oxoglutarate + D-Alanine <-> D-Glutamate + Pyruvate  (cytosol)

Glycerolipid metabolism
1. Alcohol dehydrogenase  glycerol  NADP (ALCD19y), EC 1.1.1.72
   D-Glyceraldehyde + H+ + NADPH -> Glycerol + NADP+  (cytosol)
   Genes: NZ_CP068170_1_2101 or NZ_CP068170_1_793

Starch metabolism
1. Starch hydrolysis by alpha-1,4-amylase and alpha-1,6 pullulanase (AMYe)
   499 H2O + Starch n=1200 repeat units (300 repeat units amylose, 900 repeat units amylopectin, corresponds to potatoe starch) -> 100 D-Glucose + 100 Maltose + 300 Maltotriose  (extracellular space)
   Genes: NZ_CP068170_1_297
2. Pullulane hydrolysis by alpha-1,6 pullulanase and ? (PULLe)
   399 H2O + Pullulan (n=1200 repeat units, alpha-1,4 and alph-1,6 bounds) -> 400 Maltotriose  (extracellular space)
   Genes: NZ_CP068170_1_297

Phenylalanine, tyrosine and tryptophan biosynthesis
1. Anthranilate synthase 2 (ANS2), EC 4.1.3.27
   Chorismate + Ammonium -> Anthranilate + H+ + H2O + Pyruvate  (cytosol)
   Genes: NZ_CP068170_1_503 and NZ_CP068170_1_504

beta-Alanine metabolism
1. B alanine pyruvate aminotransferase (APATr), EC 2.6.1.18
   Beta-Alanine + Pyruvate <-> L-Alanine + Malonate semialdehyde  (cytosol)

Butanoate metabolism
1. R R  butanediol dehydrogenase (BTDD_RR), EC 1.1.1.4
   NAD+ + R R 2 3 Butanediol <-> H+ + NADH + R Acetoin  (cytosol)
   Genes: NZ_CP068170_1_2054
2. HCO3 equilibration reaction (HCO3E), EC 4.2.1.1
   CO2 + H2O <-> H+ + Bicarbonate  (cytosol)
   Genes: NZ_CP068170_1_3096 (can also be spontaneous)

Cellulose Metabolism
1. Celluase (CELASE2)
   2 H2O + Cellulose (n=6 repeating units) -> 3 Cellobiose  (cytosol)

Alternate Carbon and Nitrogen source, Amines and Polyamines Metabolism
1. CHOLINE-SULFATASE-RXN (CHOLSH), EC 3.1.6.6
   H2O + Choline sulfate -> Choline + H+ + Sulfate  (cytosol)

Secondary transporters
1. 2-dehydro-3-deoxy-D-gluconate transport via proton symport, reversible (DDGLCNt2r)
   2-Dehydro-3-deoxy-D-gluconate [extracellular space] + H+ [extracellular space] <-> 2-Dehydro-3-deoxy-D-gluconate [cytosol] + H+ [cytosol]
2. D sorbitol transport in via proton symport (SBTt2)
   H+ [extracellular space] + D-Sorbitol [extracellular space] -> H+ [cytosol] + D-Sorbitol [cytosol]

Folate biosynthesis
1. Dihydroneopterin aldolase (DHNPA_1)
   Dihydroneopterin -> Glycolaldehyde + 2 Amino 4 hydroxy 6 hydroxymethyl 7 8 dihydropteridine  (cytosol)
2. Dihydropteroate synthase (DHPS)
   4-Aminobenzoate + 2 Amino 4 hydroxy 6 hydroxymethyl 7 8 dihydropteridine -> Dihydropteroate + H2O  (cytosol)

Polyprenyl Metabolism
1. Decaprenyl synthase (DPPS), EC 2.5.1.91
   Farnesyl diphosphate + 7 Isopentenyl diphosphate -> 7 Diphosphate + All trans Decaprenyl diphosphate  (cytosol)
2. Undecaprenyl-diphosphate synthase (UDPDPS)
   Isopentenyl diphosphate + All trans Decaprenyl diphosphate -> Diphosphate + Undecaprenyl diphosphate  (cytosol)
   Genes: NZ_CP068170_1_1110

Fructose and mannose metabolism
1. D Fructose 1 phosphate D glyceraldehyde 3 phosphate lyase (FBA2), EC 4.1.2.13
   D-Fructose 1-phosphate <-> Dihydroxyacetone phosphate + D-Glyceraldehyde  (cytosol)
   Genes: NZ_CP068170_1_2310
2. D sorbitol dehydrogenase  D fructose producing (SBTD_D2), EC 1.1.1.15
   NAD+ + D-Sorbitol -> D-Fructose + H+ + NADH  (cytosol)
   Genes: NZ_CP068170_1_2054

Iron uptake and metabolism
1. Flavodoxin reductase (NADPH) (FLDR2)
   2 Flavodoxin semi oxidized + NADPH -> 2 Flavodoxin reduced + H+ + NADP+  (cytosol)

Membrane bioenergetics
1. FMN reductase  NADPH dependent (FMNRy)
   FMN + H+ + NADPH -> NADP+ + Flavin mononucleotide reduced  (cytosol)
   Genes: NZ_CP068170_1_395

One carbon pool by folate
1. Glycine cleavage complex (GCCb), EC 2.1.2.10
   5,6,7,8-Tetrahydrofolate + S Aminomethyldihydrolipoylprotein -> 5,10-Methylenetetrahydrofolate + Ammonium + Dihydrolipolprotein  (cytosol)

Putative Transporters
1. D-glucarate transport via proton symport, reversible (GLCRt2r)
   D-Glucarate [extracellular space] + H+ [extracellular space] <-> D-Glucarate [cytosol] + H+ [cytosol]

Glucan Metabolism
1. Glucan hydrolysis by beta-1,4- and beta-1,3 glucosidase (GLS)
   3 H2O + Beta-1,3/1,4-glucan (Barley, n=4, Glc beta1->3,4 Glc) -> 4 D-Glucose  (cytosol)
   Genes: NZ_CP068170_1_2328 or NZ_CP068170_1_3245
2. Glucan hydrolysis by beta-1,4- and beta-1,3 glucosidase (GLS2)
   5 H2O + Beta-1,3/1,4-glucan (Barley, n=6, Glc beta1->3,4 Glc) -> 6 D-Glucose  (cytosol)
   Genes: NZ_CP068170_1_2328 or NZ_CP068170_1_3245

Glyoxylate Metabolism
1. Glyoxalate carboligase (GLXCL), EC 4.1.1.47
   2 Glyoxylate + H+ -> 2-Hydroxy-3-oxopropanoate + CO2  (cytosol)
2. Glycerate kinase (GLYCK), EC 2.7.1.31
   ATP + (R)-Glycerate -> 3-Phospho-D-glycerate + ADP + H+  (cytosol)
   Genes: NZ_CP068170_1_1412

Glyoxylate and dicarboxylate metabolism
1. Glycolate oxidase (GLYCTO1), EC 1.1.3.15
   Glycolate + O2 -> Glyoxylate + Hydrogen peroxide  (cytosol)

Calvin cycle/Pentose phosphate pathway
1. Glyoxalase I; Ni-dependent (GLYOX_1), EC 4.4.1.5
   (R)-S-Lactoylglutathione <-> Reduced glutathione + Methylglyoxal  (cytosol)
   Genes: NZ_CP068170_1_556
2. Phosphoribulokinase (PRUK), EC 2.7.1.19
   ATP + D-Ribulose 5-phosphate -> ADP + H+ + D-Ribulose 1,5-bisphosphate  (cytosol)

Glutathione metabolism
1. Glutathione peridoxase (GTHPi), EC 1.11.1.9
   2 Reduced glutathione + Hydrogen peroxide -> Oxidized glutathione + 2 H2O  (cytosol)
   Genes: NZ_CP068170_1_3265

Nitrite metabolism
1. Hydroxylamine reductase (HAMR), EC 1.7.99.1
   2 H+ + NADH + Hydroxylamine -> H2O + NAD+ + Ammonium  (cytosol)
   Genes: NZ_CP068170_1_2857
2. NTRARz
   Nitrate + Reduced thioredoxin -> H2O + Nitrite + Oxidized thioredoxin  (cytosol)
   Genes: NZ_CP068170_1_1611

Citrate cycle (TCA cycle)
1. Isocitrate dehydrogenase (NAD) (ICDHx), EC 1.1.1.41
   Isocitrate + NAD+ <-> 2-Oxoglutarate + CO2 + NADH  (cytosol)
   Genes: NZ_CP068170_1_2258

Lipids
1. B-ketoacyl synthetase (n-C14:0) (KAS2), EC 2.3.1.41
   Acetyl-CoA + 17 H+ + 6 Malonyl-CoA + 12 NADPH -> 6 CO2 + 7 CoA + 5 H2O + 12 NADP+ + Tetradecanoate (n-C14:0)  (cytosol)
   Genes: NZ_CP068170_1_2194 or (NZ_CP068170_1_2194 and NZ_CP068170_1_2195 and NZ_CP068170_1_2196) or (NZ_CP068170_1_2193 and NZ_CP068170_1_2194 and NZ_CP068170_1_2195 and NZ_CP068170_1_2196)

Fatty acid elongation
1. B-ketoacyl synthetase (palmitate, n-C16:0) (KAS8), EC 2.3.1.85
   Acetyl-CoA + 20 H+ + 7 Malonyl-CoA + 14 NADPH -> 7 CO2 + 8 CoA + 6 H2O + Hexadecanoate (n-C16:0) + 14 NADP+  (cytosol)
   Genes: NZ_CP068170_1_2194 or (NZ_CP068170_1_2194 and NZ_CP068170_1_2195 and NZ_CP068170_1_2196) or (NZ_CP068170_1_2193 and NZ_CP068170_1_2194 and NZ_CP068170_1_2195 and NZ_CP068170_1_2196)

Anaplerotic Pathway
1. Lactate dehydrogenase (LACD)
   Menaquinol 8 + 2 Pyruvate + Dihydrolipoyl carrier protein LarG <-> 2 D-Lactate + Menaquinone 8 + Lipoyl carrier protein LarG  (cytosol)

Laminarine Metabolism
1. Laminaribiase (LMN2)
   H2O + Laminaribiose -> 2 D-Glucose  (cytosol)
   Genes: NZ_CP068170_1_2328
2. Laminarinase (extracellular) (LMNe)
   14 H2O + Laminarin (n=30 repeat units, beta -1,3 glc) -> 15 Laminaribiose  (extracellular space)
   Genes: NZ_CP068170_1_3245

Inositol Metabolism
1. Methylmalonate-semialdehyde dehydrogenase (malonic semialdehyde) (MMSAD3), EC 1.2.1.27
   CoA + Malonate semialdehyde + NAD+ -> Acetyl-CoA + CO2 + NADH  (cytosol)

Mannitol Metabolism
1. Mannitol dehydrogenase (fructose) (MNLDH2), EC 1.1.1.67
   NAD+ + D-Mannitol -> D-Fructose + H+ + NADH  (cytosol)
   Genes: NZ_CP068170_1_2054
2. Mannitol dehydrogenase (MNLDHr), EC 1.1.1.255
   NAD+ + D-Mannitol <-> H+ + D-Mannose + NADH  (cytosol)
   Genes: NZ_CP068170_1_2054

Oxidoreduction of electron transfer metabolites
1. NADH dehydrogenase (ubiquinone-8 & 3.5 protons) (NADH6), EC 1.6.5.3
   4.5 H+ [cytosol] + NADH [cytosol] + Ubiquinone-8 [cytosol] -> NAD+ [cytosol] + Ubiquinol-8 [cytosol] + 3.5 H+ [extracellular space]
   Genes: NZ_CP068170_1_1239
2. Succinyl-coA reductase (NADPH) (SSCOARy), EC 1.2.1.76
   H+ + NADPH + Succinyl-CoA <-> CoA + NADP+ + Succinic semialdehyde  (cytosol)

Nicotinate and nicotinamide metabolism
1. NAPRTase (NAPRT), EC 2.4.2.11
   H+ + Nicotinate + 5-Phospho-alpha-D-ribose 1-diphosphate -> Nicotinate D-ribonucleotide + Diphosphate  (cytosol)
   Genes: NZ_CP068170_1_688

Other
1. Ammomnium proton dissociation (NH3c)
   H+ + Ammonia <-> Ammonium  (cytosol)
   Genes: none (spontaneous)

Biomass and maintenance functions
1. Nucleoside-triphosphatase (ATP) (NTP1), EC 3.6.4.9
   ATP + H2O -> ADP + H+ + Phosphate  (cytosol)
   Genes: NZ_CP068170_1_1893 or NZ_CP068170_1_2338 or NZ_CP068170_1_667
2. ATP maintenance requirement (ATPM), EC 3.6.1.15, 3.6.1.3, 3.6.1.5
   ATP + H2O -> ADP + H+ + Phosphate  (cytosol)
   Genes: none (spontaneous)

Nitrate Reduction Pathway
1. Nitrite Reductase (hydroxylamine forming) (NTRIR5)
   5 H+ + Nitrite + 2 Ferredoxin (reduced form 4:2) -> H2O + 2 Ferredoxin (oxidized form 4:2) + Hydroxylamine  (cytosol)
   Genes: NZ_CP068170_1_2488 and NZ_CP068170_1_2490

ORN transport
1. Ornithine transport via ABC system (ORNabc), EC 3.6.3.21
   ATP [cytosol] + H2O [cytosol] + Ornithine [extracellular space] -> ADP [cytosol] + H+ [cytosol] + Ornithine [cytosol] + Phosphate [cytosol]
   Genes: NZ_CP068170_1_2722 or NZ_CP068170_1_970

Glycolysis
1. PDH2
   CoA + FMN + H+ + Pyruvate -> Acetyl-CoA + CO2 + Reduced FMN  (cytosol)
   Genes: NZ_CP068170_1_112

Gluconeogenesis
1. Pyruvate dehydrogenase (lipoamide) (PDHa), EC 1.2.4.1
   H+ + Pyruvate + Lipoamide -> CO2 + S-Acetyldihydrolipoamide  (cytosol)
   Genes: NZ_CP068170_1_3230
2. Pyruvate dehydrogenase (dihydrolipoamide) reversible (PDHbr), EC 2.3.1.12
   CoA + S-Acetyldihydrolipoamide <-> Acetyl-CoA + Dihydrolipoamide  (cytosol)

Respiration
1. Polyphosphate kinase (PPK2r)
   ATP + Diphosphate -> ADP + Inorganic triphosphate  (cytosol)
   Genes: NZ_CP068170_1_2864

Vitamin B6 metabolism
1. Pyridoxine oxidase (PYDXNO), EC 1.4.3.5
   O2 + Pyridoxine -> Hydrogen peroxide + Pyridoxal  (cytosol)
   Genes: NZ_CP068170_1_1909

Raffinose Metabolism
1. Raffinose hydrolyzing enzyme (RAFH), EC 3.2.1.26
   H2O + Raffinose -> D-Fructose + Melibiose  (cytosol)
   Genes: NZ_CP068170_1_1867 or NZ_CP068170_1_250

Alternate Carbon source
1. Raffinose hydrolase (RAFHpp), EC 3.2.1.26
   H2O + Raffinose -> D-Fructose + Melibiose  (periplasm)
   Genes: NZ_CP068170_1_1867

Carbon fixation
1. Ribulose-bisphosphate carboxylase (RBCh), EC 4.1.1.39
   O2 + D-Ribulose 1,5-bisphosphate -> 2-Phosphoglycolate + 3-Phospho-D-glycerate + 2 H+  (cytosol)

Pentose and glucuronate interconversions
1. RBK Dr (RBK_Dr), EC 2.7.1.16, 2.7.1.47
   ATP + D-Ribulose -> ADP + H+ + D-Ribulose 5-phosphate  (cytosol)

Cofactor Metabolism
1. SHCHCS
   Isochorismate + Succinic semialdehyde -> 2-Succinyl-6-hydroxy-2,4-cyclohexadiene-1-carboxylate + Pyruvate  (cytosol)

Glycogen and sucrose metabolism
1. Sucrose phosphate synthase (SPS), EC 2.4.1.14
   D-Fructose 6-phosphate + UDPglucose -> H+ + Sucrose 6-phosphate + UDP  (cytosol)
   Genes: NZ_CP068170_1_2562

FUM transport
1. Succinate:fumarate antiporter (SUCFUMt)
   Succinate [cytosol] + Fumarate [extracellular space] <-> Fumarate [cytosol] + Succinate [extracellular space]

Lipopolysaccharide biosynthesis
1. DTDP-4-dehydrorhamnose reductase (TDPDRRr), EC 1.1.1.133
   DTDP-L-rhamnose + NADP+ <-> DTDP-4-dehydro-6-deoxy-L-mannose + H+ + NADPH  (cytosol)
   Genes: NZ_CP068170_1_2571

Cofactor and Prosthetic Group Metabolism
1. Hydrogen peroxide reductase (thioredoxin) (THIORDXi), EC 1.11.1.16
   Hydrogen peroxide + Reduced thioredoxin -> 2 H2O + Oxidized thioredoxin  (cytosol)
   Genes: NZ_CP068170_1_118 or (NZ_CP068170_1_118 and NZ_CP068170_1_197) or (NZ_CP068170_1_118 and NZ_CP068170_1_3231) or (NZ_CP068170_1_1611 and NZ_CP068170_1_197)

Nucleotide interconversion
1. TMDSf, EC 2.1.1.45
   DUMP + Reduced FMN + 5,10-Methylenetetrahydrofolate -> DTMP + FMN + 5,6,7,8-Tetrahydrofolate  (cytosol)

Tryptophan metabolism
1. Tryptophan transaminase (TRPTA), EC 2.6.1.27
   2-Oxoglutarate + L-Tryptophan <-> L-Glutamate + Indolepyruvate  (cytosol)
   Genes: NZ_CP068170_1_202 or NZ_CP068170_1_3209 or NZ_CP068170_1_82

Aminosugar metabolism
1. UDP-N-acetyl-D-glucosamine 2-epimerase (Hydrolysis) (UAG2EMA), EC 5.1.3.7
   H2O + UDP-N-acetyl-D-glucosamine -> N-Acetyl-D-mannosamine + H+ + UDP  (cytosol)

UREA CYCLE
1. Urease (UREA), EC 3.5.1.5
   2 H+ + H2O + Urea -> CO2 + 2 Ammonium  (cytosol)

Transport, ABC system
1. Urea transport via ABC system (periplasm) (UREAabcpp)
   ATP [cytosol] + H2O [cytosol] + Urea [periplasm] -> ADP [cytosol] + H+ [cytosol] + Phosphate [cytosol] + Urea [cytosol]
   Genes: NZ_CP068170_1_76